AGORA2 Salmonella enterica subsp enterica serovar Enteritidis str CDC 2010K 1725: Plant polysaccharide degradation
Organism: Salmonella enterica subsp enterica serovar Enteritidis str CDC 2010K 1725
3 reactions and 1 gene.

reaction | equation | compartment | EC | gene rule | PMID
a-galactosidase (melibiose) | Water + Melibiose → D-Galactose + D-glucose | cytosol | 3.2.1.22 | SEEE1725_RS27010 | -
a-galactosidase (stachyose) | Water + Stachyose ⇌ D-Galactose + Raffinose | cytosol | 3.2.1.22 | SEEE1725_RS27010 | -
Raffinose galactohydrolase | Water + Raffinose → D-Galactose + Sucrose | cytosol | 3.2.1.22 | SEEE1725_RS27010 | -